One subsystem of Phenylobacterium-zucineum (paromita98/RECONSTRUCTION-OF-GENOME-SCALE-METABOLIC-MODEL), a genome-scale metabolic model of Phenylobacterium zucineum: 54 reactions and 22 genes.

- (R)-3-Hydroxybutanoyl-[acyl-carrier protein] -> H2O + But-2-enoyl-[acyl-carrier protein] in the cytosol. (3R)-3-Hydroxybutanoyl-[acyl-carrier-protein] hydro-lyase (EC 4.2.1.59, 4.2.1.58, 4.2.1.60, 4.2.1.61), encoded by NC_011144_1_25713_25213.
- (R)-3-Hydroxyacyl-[acyl-carrier protein] <-> H2O + But-2-enoyl-[acyl-carrier protein] in the cytosol. 3-hydroxyacyl-[acyl-carrier-protein] dehydratase (n-C4:0) (EC 4.2.1.59, 4.2.1.58, 4.2.1.60, 4.2.1.61), encoded by NC_011144_1_25713_25213.
- D-3-Hydroxyhexanoyl-[acp] <-> H2O + (2E)-Hexenoyl-[acp] in the cytosol. (3R)-3-Hydroxybutanoyl-[acyl-carrier-protein] hydro-lyase (EC 2.3.1.86), encoded by NC_011144_1_1326487_1327887 or NC_011144_1_1526138_1527742 or NC_011144_1_2136896_2138434 or NC_011144_1_2306868_2308439 or NC_011144_1_2389174_2390700 or NC_011144_1_25713_25213 or NC_011144_1_2878991_2877495 or NC_011144_1_2881995_2880433 or NC_011144_1_3138353_3136779 or NC_011144_1_3489479_3490900 or NC_011144_1_3738703_3737072 or NC_011144_1_726438_727973.
- H+ + NADPH + (2E)-Hexenoyl-[acp] -> NADP + Hexanoyl-ACP in the cytosol. Hexanoyl-[acyl-carrier protein]:oxoacyl- and enoyl-reducing and thioester-hydrolysing) (EC 2.3.1.86, 2.3.1.85), encoded by NC_011144_1_1326487_1327887 or NC_011144_1_1526138_1527742 or NC_011144_1_2136896_2138434 or NC_011144_1_2306868_2308439 or NC_011144_1_2389174_2390700 or NC_011144_1_2878991_2877495 or NC_011144_1_2881995_2880433 or NC_011144_1_3138353_3136779 or NC_011144_1_3489479_3490900 or NC_011144_1_3738703_3737072 or NC_011144_1_726438_727973.
- H+ + Hexanoyl-ACP + Malonyl-acyl-carrierprotein- -> CO2 + 3-oxooctanoyl-acp + ACP in the cytosol. hexanoyl-[acyl-carrier protein]:malonyl-[acyl-carrier-protein] C-acyltransferase (decarboxylating) (EC 2.3.1.179, 2.3.1.41), encoded by NC_011144_1_1326487_1327887 or NC_011144_1_1526138_1527742 or NC_011144_1_1760695_1761966 or NC_011144_1_1866326_1865367 or NC_011144_1_2136896_2138434 or NC_011144_1_2306868_2308439 or NC_011144_1_2389174_2390700 or NC_011144_1_25168_23960 or NC_011144_1_2878991_2877495 or NC_011144_1_2881995_2880433 or NC_011144_1_3138353_3136779 or NC_011144_1_3489479_3490900 or NC_011144_1_3738703_3737072 or NC_011144_1_726438_727973.
- NADP + (R)-3-Hydroxyoctanoyl-[acyl-carrier protein] <-> H+ + NADPH + 3-oxooctanoyl-acp in the cytosol. (3R)-3-Hydroxyoctanoyl-[acyl-carrier-protein]:NADP+ oxidoreductase (EC 2.3.1.86), encoded by NC_011144_1_1326487_1327887 or NC_011144_1_1526138_1527742 or NC_011144_1_1759508_1760245 or NC_011144_1_2136896_2138434 or NC_011144_1_2306868_2308439 or NC_011144_1_2389174_2390700 or NC_011144_1_2878991_2877495 or NC_011144_1_2881995_2880433 or NC_011144_1_3138353_3136779 or NC_011144_1_3489479_3490900 or NC_011144_1_3738703_3737072 or NC_011144_1_726438_727973.
- R-3-hydroxypalmitoyl-acyl-carrierprotein- <-> H2O + (2E)-Hexadecenoyl-[acp] in the cytosol. (3R)-3-Hydroxypalmitoyl-[acyl-carrier-protein] hydro-lyase (EC 2.3.1.86), encoded by NC_011144_1_1326487_1327887 or NC_011144_1_1526138_1527742 or NC_011144_1_2136896_2138434 or NC_011144_1_2306868_2308439 or NC_011144_1_2389174_2390700 or NC_011144_1_25713_25213 or NC_011144_1_2878991_2877495 or NC_011144_1_2881995_2880433 or NC_011144_1_3138353_3136779 or NC_011144_1_3489479_3490900 or NC_011144_1_3738703_3737072 or NC_011144_1_726438_727973.
- H+ + NADPH + (2E)-Hexadecenoyl-[acp] <-> NADP + Palmitoyl-ACP in the cytosol. trans hexadecenoyl-[acp] reductase (NADPH, B-specific) (EC 1.3.1.39, 1.3.1.10), no gene assigned.
- H+ + Malonyl-acyl-carrierprotein- + Palmitoyl-ACP -> CO2 + ACP + 3-Oxooctadecanoyl-[acyl-carrier protein] in the cytosol. 3-oxoacyl-[acyl-carrier-protein] synthase (n-C18:0) (EC 2.3.1.179, 2.3.1.41), encoded by NC_011144_1_1760695_1761966 or NC_011144_1_25168_23960.
- H+ + NADPH + 3-Oxooctadecanoyl-[acyl-carrier protein] <-> NADP + R-3-Hydroxyoctadecanoyl-acyl-carrierprotein- in the cytosol. 3-oxoacyl-[acyl-carrier-protein] reductase (n-C18:0) (EC 1.1.1.100), encoded by NC_011144_1_1759508_1760245.
- R-3-Hydroxyoctadecanoyl-acyl-carrierprotein- -> H2O + trans-octadec-2-enoyl-[acyl-carrier protein] in the cytosol. 3-hydroxyacyl-[acyl-carrier-protein] dehydratase (n-C18:0) (EC 4.2.1.59, 4.2.1.58, 4.2.1.60, 4.2.1.61), encoded by NC_011144_1_25713_25213.
- (R)-3-Hydroxyoctanoyl-[acyl-carrier protein] -> H2O + (2E)-Octenoyl-[acp] in the cytosol. (3R)-3-Hydroxybutanoyl-[acyl-carrier-protein] hydro-lyase (EC 2.3.1.86), encoded by NC_011144_1_1326487_1327887 or NC_011144_1_1526138_1527742 or NC_011144_1_2136896_2138434 or NC_011144_1_2306868_2308439 or NC_011144_1_2389174_2390700 or NC_011144_1_25713_25213 or NC_011144_1_2878991_2877495 or NC_011144_1_2881995_2880433 or NC_011144_1_3138353_3136779 or NC_011144_1_3489479_3490900 or NC_011144_1_3738703_3737072 or NC_011144_1_726438_727973.
- H+ + NADPH + (2E)-Octenoyl-[acp] -> NADP + Octanoyl-ACP in the cytosol. Octanoyl-[acyl-carrier protein]:malonyl-CoA C-acyltransferase(decarboxylating, oxoacyl- and enoyl-reducing and thioester-hydrolysing) (EC 2.3.1.86, 2.3.1.85), encoded by NC_011144_1_1326487_1327887 or NC_011144_1_1526138_1527742 or NC_011144_1_2136896_2138434 or NC_011144_1_2306868_2308439 or NC_011144_1_2389174_2390700 or NC_011144_1_2878991_2877495 or NC_011144_1_2881995_2880433 or NC_011144_1_3138353_3136779 or NC_011144_1_3489479_3490900 or NC_011144_1_3738703_3737072 or NC_011144_1_726438_727973.
- H+ + Octanoyl-ACP + Malonyl-acyl-carrierprotein- -> CO2 + 3-oxodecanoyl-acp + ACP in the cytosol. Octanoyl-[acyl-carrier protein]:malonyl-[acyl-carrier-protein] C-acyltransferase (decarboxylating) (EC 2.3.1.179, 2.3.1.41), encoded by NC_011144_1_1326487_1327887 or NC_011144_1_1526138_1527742 or NC_011144_1_1760695_1761966 or NC_011144_1_1866326_1865367 or NC_011144_1_2136896_2138434 or NC_011144_1_2306868_2308439 or NC_011144_1_2389174_2390700 or NC_011144_1_25168_23960 or NC_011144_1_2878991_2877495 or NC_011144_1_2881995_2880433 or NC_011144_1_3138353_3136779 or NC_011144_1_3489479_3490900 or NC_011144_1_3738703_3737072 or NC_011144_1_726438_727973.
- H+ + NADPH + 3-oxodecanoyl-acp -> NADP + (R)-3-Hydroxydecanoyl-[acyl-carrier protein] in the cytosol. (3R)-3-Hydroxydecanoyl-[acyl-carrier-protein]:NADP+ oxidoreductase (EC 2.3.1.86), encoded by NC_011144_1_1326487_1327887 or NC_011144_1_1526138_1527742 or NC_011144_1_1759508_1760245 or NC_011144_1_2136896_2138434 or NC_011144_1_2306868_2308439 or NC_011144_1_2389174_2390700 or NC_011144_1_2878991_2877495 or NC_011144_1_2881995_2880433 or NC_011144_1_3138353_3136779 or NC_011144_1_3489479_3490900 or NC_011144_1_3738703_3737072 or NC_011144_1_726438_727973.
- (R)-3-Hydroxydecanoyl-[acyl-carrier protein] <-> H2O + (2E)-Decenoyl-[acp] in the cytosol. (3R)-3-Hydroxybutanoyl-[acyl-carrier-protein] hydro-lyase (EC 2.3.1.86), encoded by NC_011144_1_1326487_1327887 or NC_011144_1_1526138_1527742 or NC_011144_1_2136896_2138434 or NC_011144_1_2306868_2308439 or NC_011144_1_2389174_2390700 or NC_011144_1_25713_25213 or NC_011144_1_2878991_2877495 or NC_011144_1_2881995_2880433 or NC_011144_1_3138353_3136779 or NC_011144_1_3489479_3490900 or NC_011144_1_3738703_3737072 or NC_011144_1_726438_727973.
- H2O + Octanoyl-ACP -> H+ + ACP + octanoate in the cytosol. fatty-acyl-ACP hydrolase (EC 3.1.2.14), no gene assigned.
- HMA <-> H2O + (2E)-Tetradecenoyl-[acp] in the cytosol. (3R)-3-Hydroxypalmitoyl-[acyl-carrier-protein] hydro-lyase (EC 2.3.1.86), encoded by NC_011144_1_1326487_1327887 or NC_011144_1_1526138_1527742 or NC_011144_1_2136896_2138434 or NC_011144_1_2306868_2308439 or NC_011144_1_2389174_2390700 or NC_011144_1_25713_25213 or NC_011144_1_2878991_2877495 or NC_011144_1_2881995_2880433 or NC_011144_1_3138353_3136779 or NC_011144_1_3489479_3490900 or NC_011144_1_3738703_3737072 or NC_011144_1_726438_727973.
- NADP + R-3-hydroxypalmitoyl-acyl-carrierprotein- <-> H+ + NADPH + 3-oxohexadecanoyl-acp in the cytosol. (3R)-3-Hydroxypalmitoyl-[acyl-carrier-protein]:NADP+ oxidoreductase (EC 2.3.1.86), encoded by NC_011144_1_1326487_1327887 or NC_011144_1_1526138_1527742 or NC_011144_1_1759508_1760245 or NC_011144_1_2136896_2138434 or NC_011144_1_2306868_2308439 or NC_011144_1_2389174_2390700 or NC_011144_1_2878991_2877495 or NC_011144_1_2881995_2880433 or NC_011144_1_3138353_3136779 or NC_011144_1_3489479_3490900 or NC_011144_1_3738703_3737072 or NC_011144_1_726438_727973.
- NADP + D-3-Hydroxyhexanoyl-[acp] <-> H+ + NADPH + 3-Oxohexanoyl-[acp] in the cytosol. (3R)-3-Hydroxyhexanoyl-[acyl-carrier-protein]:NADP+ oxidoreductase (EC 2.3.1.86), encoded by NC_011144_1_1326487_1327887 or NC_011144_1_1526138_1527742 or NC_011144_1_1759508_1760245 or NC_011144_1_2136896_2138434 or NC_011144_1_2306868_2308439 or NC_011144_1_2389174_2390700 or NC_011144_1_2878991_2877495 or NC_011144_1_2881995_2880433 or NC_011144_1_3138353_3136779 or NC_011144_1_3489479_3490900 or NC_011144_1_3738703_3737072 or NC_011144_1_726438_727973.
- NADP + (R)-3-Hydroxybutanoyl-[acyl-carrier protein] <-> H+ + NADPH + Acetoacetyl-ACP in the cytosol. (3R)-3-Hydroxybutanoyl-[acyl-carrier protein]:NADP+ oxidoreductase (EC 2.3.1.86), encoded by NC_011144_1_1326487_1327887 or NC_011144_1_1526138_1527742 or NC_011144_1_1759508_1760245 or NC_011144_1_2136896_2138434 or NC_011144_1_2306868_2308439 or NC_011144_1_2389174_2390700 or NC_011144_1_2878991_2877495 or NC_011144_1_2881995_2880433 or NC_011144_1_3138353_3136779 or NC_011144_1_3489479_3490900 or NC_011144_1_3738703_3737072 or NC_011144_1_726438_727973.
- NADP + D-3-Hydroxydodecanoyl-[acp] <-> H+ + NADPH + 3-oxododecanoyl-acp in the cytosol. (3R)-3-Hydroxydodecanoyl-[acyl-carrier-protein]:NADP+ oxidoreductase (EC 2.3.1.86), encoded by NC_011144_1_1326487_1327887 or NC_011144_1_1526138_1527742 or NC_011144_1_1759508_1760245 or NC_011144_1_2136896_2138434 or NC_011144_1_2306868_2308439 or NC_011144_1_2389174_2390700 or NC_011144_1_2878991_2877495 or NC_011144_1_2881995_2880433 or NC_011144_1_3138353_3136779 or NC_011144_1_3489479_3490900 or NC_011144_1_3738703_3737072 or NC_011144_1_726438_727973.
- NADP + HMA <-> H+ + NADPH + 3-oxotetradecanoyl-acp in the cytosol. (3R)-3-Hydroxytetradecanoyl-[acyl-carrier-protein]:NADP+ oxidoreductase (EC 2.3.1.86), encoded by NC_011144_1_1326487_1327887 or NC_011144_1_1526138_1527742 or NC_011144_1_1759508_1760245 or NC_011144_1_2136896_2138434 or NC_011144_1_2306868_2308439 or NC_011144_1_2389174_2390700 or NC_011144_1_2878991_2877495 or NC_011144_1_2881995_2880433 or NC_011144_1_3138353_3136779 or NC_011144_1_3489479_3490900 or NC_011144_1_3738703_3737072 or NC_011144_1_726438_727973.
- H+ + Myristoyl-ACP + Malonyl-acyl-carrierprotein- -> CO2 + 3-oxohexadecanoyl-acp + ACP in the cytosol. Tetradecanoyl-[acyl-carrier protein]:malonyl-[acyl-carrier-protein] C-acyltransferase (decarboxylating) (EC 2.3.1.179, 2.3.1.41), encoded by NC_011144_1_1326487_1327887 or NC_011144_1_1526138_1527742 or NC_011144_1_1760695_1761966 or NC_011144_1_1866326_1865367 or NC_011144_1_2136896_2138434 or NC_011144_1_2306868_2308439 or NC_011144_1_2389174_2390700 or NC_011144_1_25168_23960 or NC_011144_1_2878991_2877495 or NC_011144_1_2881995_2880433 or NC_011144_1_3138353_3136779 or NC_011144_1_3489479_3490900 or NC_011144_1_3738703_3737072 or NC_011144_1_726438_727973.
- H+ + Butyryl-ACP + Malonyl-acyl-carrierprotein- -> CO2 + 3-Oxohexanoyl-[acp] + ACP in the cytosol. butyryl-[acyl-carrier protein]:malonyl-[acyl-carrier-protein] C-acyltransferase (decarboxylating) (EC 2.3.1.179, 2.3.1.41), encoded by NC_011144_1_1326487_1327887 or NC_011144_1_1526138_1527742 or NC_011144_1_1760695_1761966 or NC_011144_1_1866326_1865367 or NC_011144_1_2136896_2138434 or NC_011144_1_2306868_2308439 or NC_011144_1_2389174_2390700 or NC_011144_1_25168_23960 or NC_011144_1_2878991_2877495 or NC_011144_1_2881995_2880433 or NC_011144_1_3138353_3136779 or NC_011144_1_3489479_3490900 or NC_011144_1_3738703_3737072 or NC_011144_1_726438_727973.
- H+ + Decanoyl-ACP + Malonyl-acyl-carrierprotein- -> CO2 + 3-oxododecanoyl-acp + ACP in the cytosol. Decanoyl-[acyl-carrier protein]:malonyl-[acyl-carrier-protein] C-acyltransferase (decarboxylating) (EC 2.3.1.179, 2.3.1.41), encoded by NC_011144_1_1326487_1327887 or NC_011144_1_1526138_1527742 or NC_011144_1_1760695_1761966 or NC_011144_1_1866326_1865367 or NC_011144_1_2136896_2138434 or NC_011144_1_2306868_2308439 or NC_011144_1_2389174_2390700 or NC_011144_1_25168_23960 or NC_011144_1_2878991_2877495 or NC_011144_1_2881995_2880433 or NC_011144_1_3138353_3136779 or NC_011144_1_3489479_3490900 or NC_011144_1_3738703_3737072 or NC_011144_1_726438_727973.
- H+ + NADPH + (2E)-Dodecenoyl-[acp] -> NADP + Dodecanoyl-ACP in the cytosol. Dodecanoyl-[acyl-carrier protein]: malonyl-CoA C-acyltransferase(decarboxylating, oxoacyl- and enoyl-reducing and thioester-hydrolysing) (EC 2.3.1.86, 2.3.1.85), encoded by NC_011144_1_1326487_1327887 or NC_011144_1_1526138_1527742 or NC_011144_1_2136896_2138434 or NC_011144_1_2306868_2308439 or NC_011144_1_2389174_2390700 or NC_011144_1_2878991_2877495 or NC_011144_1_2881995_2880433 or NC_011144_1_3138353_3136779 or NC_011144_1_3489479_3490900 or NC_011144_1_3738703_3737072 or NC_011144_1_726438_727973.
- H+ + Dodecanoyl-ACP + Malonyl-acyl-carrierprotein- -> CO2 + 3-oxotetradecanoyl-acp + ACP in the cytosol. dodecanoyl-[acyl-carrier-protein]:malonyl-[acyl-carrier-protein] C-acyltransferase (decarboxylating) (EC 2.3.1.179, 2.3.1.41), encoded by NC_011144_1_1326487_1327887 or NC_011144_1_1526138_1527742 or NC_011144_1_1760695_1761966 or NC_011144_1_1866326_1865367 or NC_011144_1_2136896_2138434 or NC_011144_1_2306868_2308439 or NC_011144_1_2389174_2390700 or NC_011144_1_25168_23960 or NC_011144_1_2878991_2877495 or NC_011144_1_2881995_2880433 or NC_011144_1_3138353_3136779 or NC_011144_1_3489479_3490900 or NC_011144_1_3738703_3737072 or NC_011144_1_726438_727973.
- H2O + Dodecanoyl-ACP -> H+ + ACP + ddca in the cytosol. Dodecanoyl-[acyl-carrier-protein] hydrolase (EC 3.1.2.21), encoded by NC_011143_1_166712_164898 or NC_011143_1_252048_249799 or NC_011144_1_1187991_1190270 or NC_011144_1_1671733_1669280 or NC_011144_1_1673656_1675590 or NC_011144_1_3221636_3219561.
- H+ + NADPH + trans-2,3-Dehydroacyl-[acyl-carrier protein] -> NADP + Acyl-[acyl-carrier protein] in the cytosol. Acyl-[acyl-carrier protein]:NADP+ oxidoreductase (A-specific) (EC 1.3.1.39, 1.3.1.10), no gene assigned.
- R-3-hydroxypalmitoyl-acyl-carrierprotein- <-> H2O + 2-Hexadecenoyl-[acyl-carrier protein] in the cytosol. (3R)-3-Hydroxypalmitoyl-[acyl-carrier protein] hydro-lyase (EC 4.2.1.59, 4.2.1.58, 4.2.1.60, 4.2.1.61), encoded by NC_011144_1_25713_25213.
- H+ + Malonyl-acyl-carrierprotein- + cis-dec-3-enoyl-[acyl-carrier protein] -> CO2 + ACP + 3-oxo-cis-dodec-5-enoyl-[acyl-carrier protein] in the cytosol. 3-oxoacyl-[acyl-carrier-protein] synthase (n-C12:1) (EC 2.3.1.179, 2.3.1.41), encoded by NC_011144_1_1760695_1761966 or NC_011144_1_25168_23960.
- H+ + NADPH + 3-oxo-cis-dodec-5-enoyl-[acyl-carrier protein] <-> NADP + (R)-3-hydroxy-cis-dodec-5-enoyl-[acyl-carrier protein] in the cytosol. 3-oxoacyl-[acyl-carrier-protein] reductase (n-C12:1) (EC 1.1.1.100), encoded by NC_011144_1_1759508_1760245.
- (R)-3-hydroxy-cis-dodec-5-enoyl-[acyl-carrier protein] -> H2O + trans-3-cis-5-dodecenoyl-[acyl-carrier protein] in the cytosol. 3-hydroxyacyl-[acyl-carrier-protein] dehydratase (n-C12:1) (EC 4.2.1.59, 4.2.1.58, 4.2.1.60, 4.2.1.61), encoded by NC_011144_1_25713_25213.
- H+ + Malonyl-acyl-carrierprotein- + cis-dodec-5-enoyl-[acyl-carrier protein] -> CO2 + ACP + 3-oxo-cis-myristol-7-eoyl-[acyl-carrier protein] in the cytosol. 3-oxoacyl-[acyl-carrier-protein] synthase (n-C14:1) (EC 2.3.1.179, 2.3.1.41), encoded by NC_011144_1_1760695_1761966 or NC_011144_1_25168_23960.
- H+ + NADPH + 3-oxo-cis-myristol-7-eoyl-[acyl-carrier protein] <-> NADP + (R)-3-hydroxy-cis-myristol-7-eoyl-[acyl-carrier protein] in the cytosol. 3-oxoacyl-[acyl-carrier-protein] reductase (n-C14:1) (EC 1.1.1.100), encoded by NC_011144_1_1759508_1760245.
- (R)-3-hydroxy-cis-myristol-7-eoyl-[acyl-carrier protein] -> H2O + trans-3-cis-7-myristoleoyl-[acyl-carrier protein] in the cytosol. 3-hydroxyacyl-[acyl-carrier-protein] dehydratase (n-C14:1) (EC 4.2.1.59, 4.2.1.58, 4.2.1.60, 4.2.1.61), encoded by NC_011144_1_25713_25213.
- H+ + Malonyl-acyl-carrierprotein- + Tetradecenoyl-ACP -> CO2 + ACP + 3-oxo-cis-palm-9-eoyl-[acyl-carrier protein] in the cytosol. 3-oxoacyl-[acyl-carrier-protein] synthase (n-C16:1) (EC 2.3.1.179, 2.3.1.41), encoded by NC_011144_1_1760695_1761966 or NC_011144_1_25168_23960.
- H+ + NADPH + 3-oxo-cis-palm-9-eoyl-[acyl-carrier protein] <-> NADP + (R)-3-hydroxy-cis-palm-9-eoyl-[acyl-carrier protein] in the cytosol. 3-oxoacyl-[acyl-carrier-protein] reductase (n-C16:1) (EC 1.1.1.100), encoded by NC_011144_1_1759508_1760245.
- (R)-3-hydroxy-cis-palm-9-eoyl-[acyl-carrier protein] -> H2O + trans-3-cis-9-palmitoleoyl-[acyl-carrier protein] in the cytosol. 3-hydroxyacyl-[acyl-carrier-protein] dehydratase (n-C16:1) (EC 4.2.1.59, 4.2.1.58, 4.2.1.60, 4.2.1.61), encoded by NC_011144_1_25713_25213.
- H+ + Malonyl-acyl-carrierprotein- + Hexadecenoyl-ACP -> CO2 + ACP + 3-oxo-cis-vacc-11-enoyl-[acyl-carrier protein] in the cytosol. 3-oxoacyl-[acyl-carrier-protein] synthase (n-C18:1) (EC 2.3.1.179, 2.3.1.41), encoded by NC_011144_1_1760695_1761966 or NC_011144_1_25168_23960.
- H+ + NADPH + 3-oxo-cis-vacc-11-enoyl-[acyl-carrier protein] <-> NADP + (R)-3-hydroxy-cis-vacc-11-enoyl-[acyl-carrier protein] in the cytosol. 3-oxoacyl-[acyl-carrier-protein] reductase (n-C18:1) (EC 1.1.1.100), encoded by NC_011144_1_1759508_1760245.
- (R)-3-hydroxy-cis-vacc-11-enoyl-[acyl-carrier protein] -> H2O + trans-3-cis-11-vacceoyl-[acyl-carrier protein] in the cytosol. 3-hydroxyacyl-[acyl-carrier-protein] dehydratase (n-C18:1) (EC 4.2.1.59, 4.2.1.58, 4.2.1.60, 4.2.1.61), encoded by NC_011144_1_25713_25213.
- H2O + Decanoyl-ACP -> H+ + ACP + Decanoate in the cytosol. fatty-acyl-ACP hydrolase (EC 3.1.2.14), no gene assigned.
- H2O + Myristoyl-ACP -> H+ + ACP + Myristic acid in the cytosol. fatty-acyl-ACP hydrolase (EC 3.1.2.14), no gene assigned.
- H2O + Octadecanoyl-ACP -> H+ + ACP + ocdca in the cytosol. fatty-acyl-ACP hydrolase (EC 3.1.2.14), no gene assigned.
- 12 H+ + 8 NADPH + 4 Malonyl-acyl-carrierprotein- + Iso-C6:0 ACP -> 4 CO2 + 4 H2O + 8 NADP + 4 ACP + Iso-C14:0 ACP in the cytosol. b-ketoacyl synthetase (Iso-C14:0) (EC 2.3.1.179, 2.3.1.41), encoded by NC_011144_1_1760695_1761966 or NC_011144_1_25168_23960.
- 12 H+ + 8 NADPH + 4 Malonyl-acyl-carrierprotein- + Iso-C7:0 ACP -> 4 CO2 + 4 H2O + 8 NADP + 4 ACP + iso-C15:0 ACP in the cytosol. b-ketoacyl synthetase (Iso-C15:0) (EC 2.3.1.179, 2.3.1.41), encoded by NC_011144_1_1760695_1761966 or NC_011144_1_25168_23960.
- 15 H+ + 10 NADPH + 5 Malonyl-acyl-carrierprotein- + Fatty Acid (n-C5:0 ACP) -> 5 CO2 + 5 H2O + 10 NADP + 5 ACP + pentadecanoyl-ACP (n-C15:0ACP) in the cytosol. b-ketoacyl synthetase (C15:0) (EC 2.3.1.179, 2.3.1.41), encoded by NC_011144_1_1760695_1761966 or NC_011144_1_25168_23960.
- 15 H+ + 10 NADPH + 5 Malonyl-acyl-carrierprotein- + Iso-C6:0 ACP -> 5 CO2 + 5 H2O + 10 NADP + 5 ACP + Iso-C16:0 ACP in the cytosol. b-ketoacyl synthetase (Iso-C16:0) (EC 2.3.1.179, 2.3.1.41), encoded by NC_011144_1_1760695_1761966 or NC_011144_1_25168_23960.
- 18 H+ + 12 NADPH + 6 Malonyl-acyl-carrierprotein- + Fatty Acid (n-C5:0 ACP) -> 6 CO2 + 6 H2O + 12 NADP + 6 ACP + heptadecanoyl-ACP (n-C17:0ACP) in the cytosol. b-ketoacyl synthetase (C17:0) (EC 2.3.1.179, 2.3.1.41), encoded by NC_011144_1_1760695_1761966 or NC_011144_1_25168_23960.
- H+ + Malonyl-acyl-carrierprotein- -> CO2 + Acetyl-ACP in the cytosol. MALONYL-ACPDECARBOX-RXN (EC 2.3.1.179, 2.3.1.41), encoded by NC_011144_1_1760695_1761966 or NC_011144_1_25168_23960.
- H+ + Malonyl-acyl-carrierprotein- + Acetyl-ACP -> CO2 + Acetoacetyl-ACP + ACP in the cytosol. Acyl-[acyl-carrier-protein]:malonyl-[acyl-carrier-protein] C-acyltransferase (decarboxylating) (EC 2.3.1.179, 2.3.1.41), encoded by NC_011144_1_1326487_1327887 or NC_011144_1_1526138_1527742 or NC_011144_1_1760695_1761966 or NC_011144_1_1866326_1865367 or NC_011144_1_2136896_2138434 or NC_011144_1_2306868_2308439 or NC_011144_1_2389174_2390700 or NC_011144_1_25168_23960 or NC_011144_1_2878991_2877495 or NC_011144_1_2881995_2880433 or NC_011144_1_3138353_3136779 or NC_011144_1_3489479_3490900 or NC_011144_1_3738703_3737072 or NC_011144_1_726438_727973.
- H2O + Stearoyl-[acyl-carrier protein] -> H+ + ACP + ocdca in the cytosol. RXN-9548 (EC 3.1.2.14), no gene assigned.

Subsystem: tetradecanoate biosynthesis (mitochondria)